SRR9220588.asm1 (Gibbons-Lab/2021_microbiome_course_data): Cysteine Metabolism
Organism: an organism or community that the file does not name
20 reactions and 40 genes.
The model file names no subsystems; reactions are grouped by the subsystem or pathway that their identifiers have in BiGG, VMH, KEGG or MetaCyc, so a group may be only a fragment of its pathway.

reaction | equation | compartment | EC | gene rule | PMID
3-sulfino-alanine transaminase (irreversible) | 3-Sulfino-L-alanine + 2-Oxoglutarate + H+ ⇌ 3-Sulfinopyruvate + L-Glutamate | cytosol | 2.6.1.1 | k141_19_20 or k141_5_28 or k141_62_19 | -
Alanyl aminopeptidase (cys-gly) | Cys Gly + H2O → L-Cysteine + Glycine | cytosol | 3.4.11.1, 3.4.11.2, 3.4.11.23, 3.4.13.-, 3.4.13.18 | k141_150_10 or k141_19_24 or k141_227_24 or k141_270_2 or k141_270_9 or k141_271_9 or (k141_271_9 and k141_31_33) | -
Cysteine Desulfhydrase | L-Cysteine + H2O → Hydrogen sulfide + Ammonium + Pyruvate | cytosol | 4.4.1.1, 4.4.1.28, 4.4.1.8 | k141_122_20 or k141_202_2 or k141_208_75 or k141_262_60 or k141_272_99 or k141_74_43 or k141_77_51 | -
Cysteine synthase | O-Acetyl-L-serine + Hydrogen sulfide → Acetate + L-Cysteine + H+ | cytosol | 2.5.1.47, 2.5.1.65 | k141_263_12 or k141_263_18 | -
Cysteine desulfurase | L-Cysteine ⇌ L-Alanine + Sulfur | cytosol | - | k141_270_9 | -
Cysteine transaminase | 2-Oxoglutarate + L-Cysteine → L-Glutamate + Mercaptopyruvate | cytosol | 2.6.1.1, 2.6.1.3 | k141_165_27 or k141_19_20 or k141_5_28 or k141_62_19 or k141_77_35 | -
3-mercaptopyruvate sulfurtransferase | Hydrogen cyanide + Mercaptopyruvate → H+ + Pyruvate + Thiocyanate | cytosol | 2.8.1.2 | k141_132_68 or k141_52_66 | -
Cysteine synthase | O-Acetyl-L-serine + Hydrogen sulfide → Acetate + L-Cysteine + H+ | cytosol | 2.5.1.47, 2.5.1.65 | k141_263_12 | -
ASPA2 | 3-Sulfino-L-alanine + 2-Oxoglutarate + H+ → 3-Sulfinopyruvate + L-Glutamate | cytosol | - | k141_165_27 | -
D-cysteine desulfhydrase | D-Cysteine + H2O → Hydrogen sulfide + Ammonium + Pyruvate | cytosol | 4.4.1.15 | k141_272_99 | -
Sulfate adenyltransferase | ATP + GTP + H2O + Sulfate → Adenosine 5'-phosphosulfate + GDP + Phosphate + Diphosphate | cytosol | 2.7.7.4 | k141_45_97 and k141_45_98 | -
Adenylyl-sulfate kinase | Adenosine 5'-phosphosulfate + ATP → ADP + H+ + 3'-Phosphoadenylyl sulfate | cytosol | 2.7.1.25 | k141_45_96 or k141_45_97 or (k141_45_97 and k141_45_98) | -
Phosphoadenylyl-sulfate reductase (thioredoxin) | 3'-Phosphoadenylyl sulfate + Reduced thioredoxin → 2 H+ + Adenosine 3',5'-bisphosphate + Sulfite + Oxidized thioredoxin | cytosol | 1.8.4.8 | k141_108_16 or k141_165_25 or k141_270_63 or k141_45_109 or k141_78_16 or (k141_270_63 and k141_45_109) or (k141_45_109 and k141_78_16) | -
3',5'-bisphosphate nucleotidase | H2O + Adenosine 3',5'-bisphosphate → AMP + Phosphate | cytosol | 3.1.3.7, 3.1.3.97 | k141_22_18 or k141_45_90 | -
Sulfite reductase (NADPH2) | 5 H+ + 3 Nicotinamide adenine dinucleotide phosphate - reduced + Sulfite → 3 H2O + Hydrogen sulfide + 3 Nicotinamide adenine dinucleotide phosphate | cytosol | 1.8.1.2 | k141_45_110 or k141_45_111 or (k141_45_110 and k141_45_111) | -
Phosphoadenylyl-sulfate reductase (glutaredoxin) | Glutaredoxin (reduced) + 3'-Phosphoadenylyl sulfate → Glutaredoxin (oxidized) + 2 H+ + Adenosine 3',5'-bisphosphate + Sulfite | cytosol | 1.8.4.8 | k141_208_41 or k141_274_53 or k141_275_105 or k141_45_109 or (k141_197_81 and k141_45_109) or (k141_208_41 and k141_45_109) or (k141_274_53 and k141_45_109) or (k141_275_105 and k141_45_109) | -
Serine O-acetyltransferase | Acetyl-CoA + L-Serine ⇌ O-Acetyl-L-serine + Coenzyme A | cytosol | 2.3.1.30 | k141_274_56 | -
Cysteine synthase  Thiosulfate | O-Acetyl-L-serine + Reduced thioredoxin + Thiosulfate → Acetate + L-Cysteine + H+ + Sulfite + Oxidized thioredoxin | cytosol | 2.5.1.47, 2.5.1.49, 4.2.99.8 | k141_263_12 or k141_263_18 | -
O-acetyl-L-serine sulfhydrylase | O-Acetyl-L-serine + Thiosulfate → Acetate + S-Sulfo-L-cysteine | cytosol | 2.5.1.47 | k141_263_12 or k141_263_18 or k141_74_43 | -
S-sulfo-L-cysteine sulfite lyase | 2 Reduced glutathione + S-Sulfo-L-cysteine → L-Cysteine + Oxidized glutathione + H+ + Sulfite | cytosol | - | - | -

Genes: k141_19_20, k141_5_28, k141_62_19, k141_45_96, k141_45_97, k141_45_98, k141_263_12, k141_263_18, k141_150_10, k141_19_24, k141_227_24, k141_270_2, k141_270_9, k141_271_9, k141_31_33, k141_165_27, k141_22_18, k141_45_90, k141_272_99, k141_122_20, k141_202_2, k141_208_75, k141_262_60, k141_74_43, k141_77_51, k141_77_35, k141_132_68, k141_52_66, k141_108_16, k141_165_25, k141_270_63, k141_45_109, k141_78_16, k141_208_41, k141_274_53, k141_275_105, k141_197_81, k141_274_56, k141_45_110, k141_45_111